One subsystem of AGORA2 Enterococcus faecalis 7330257 1, a genome-scale metabolic model of Enterococcus faecalis 7330257 1, version 2.01: 16 reactions and 12 genes.

1. Cytosine Deaminase, EC 3.5.4.1
   cytosine + H2O + H+ -> Ammonium + uracil  (cytosol)
   Genes: Q9W_RS14095 or Q9W_RS03465 or Q9W_RS14040 or Q9W_RS03460

2. Pyrimidine-Nucleoside Phosphorylase (Uracil), EC 2.4.2.2, 2.4.2.3
   phosphate + Uridine <-> alpha-D-Ribose 1-phosphate + uracil  (cytosol)
   Genes: Q9W_RS17285

3. pyrimidine nucleoside phosphorylase cytosine, EC 2.4.2.2
   cytosine + alpha-D-Ribose 1-phosphate <-> Cytidine + phosphate  (cytosol)
   Genes: Q9W_RS17285

4. Cytidine Deaminase, EC 3.5.4.5
   Cytidine + H2O + H+ -> Ammonium + Uridine  (cytosol)
   Genes: Q9W_RS17295

5. DCMP Deaminase, EC 3.5.4.12
   dCMP + H2O + H+ <-> dUMP + Ammonium  (cytosol)
   Genes: Q9W_RS09085

6. 5-Nucleotidase (dUMP), EC 3.1.3.5, 3.1.3.89
   dUMP + H2O -> Deoxyuridine + phosphate  (cytosol)
   Genes: Q9W_RS17000

7. NAD dependent dihydoorotic acid dehydrogenase
   (S)-dihydroorotate + NAD+ -> H+ + NADH + Orotate  (cytosol)
   Genes: 1151201.3.576_11.peg or 1151201.3.577_10.peg

8. Dihydropyrimidinase (5, 6-Dihydrouracil), EC 3.5.2.2
   5,6-dihydrouracil + H2O -> N-carbamoyl-beta-alaninate + H+  (cytosol)
   Genes: Q9W_RS09530

9. Dihydropyrimidinase (Dihydrothymine), EC 3.5.2.2
   5,6-dihydrothymine + H2O -> 3-Ureidoisobutyrate + H+  (cytosol)
   Genes: Q9W_RS09530

10. DUTP Diphosphatase, EC 3.6.1.-, 3.6.1.23, 3.6.1.9
   dUTP + H2O -> dUMP + H+ + Diphosphate  (cytosol)
   Genes: Q9W_RS16910

11. 5-Methylcytosine aminohydrolase, EC 3.5.4.1
   5-Methylcytosine + H2O + H+ -> Ammonium + Thymine  (cytosol)
   Genes: Q9W_RS03465 or Q9W_RS14095 or Q9W_RS03460 or Q9W_RS14040

12. 5-Nucleotidase (UMP), EC 3.1.3.5
   H2O + UMP -> phosphate + Uridine  (cytosol)
   Genes: Q9W_RS17000

13. 5-Nucleotidase (dCMP), EC 3.1.3.5, 3.1.3.89
   dCMP + H2O -> Deoxycytidine + phosphate  (cytosol)
   Genes: Q9W_RS17000

14. Deoxycytidine Deaminase, EC 3.5.4.5
   Deoxycytidine + H2O + H+ -> Deoxyuridine + Ammonium  (cytosol)
   Genes: Q9W_RS17295

15. 5-Nucleotidase (CMP), EC 3.1.3.5, 3.1.3.91
   CMP + H2O -> Cytidine + phosphate  (cytosol)
   Genes: Q9W_RS17000

16. 5-Nucleotidase (dTMP), EC 3.1.3.35, 3.1.3.5, 3.1.3.89
   dTMP + H2O -> phosphate + Thymidine  (cytosol)
   Genes: Q9W_RS17000

Genes: Q9W_RS14095, Q9W_RS03465, Q9W_RS14040, Q9W_RS03460, Q9W_RS17295, Q9W_RS09085, 1151201.3.576_11.peg, 1151201.3.577_10.peg, Q9W_RS09530, Q9W_RS16910, Q9W_RS17000, Q9W_RS17285

Subsystem: Pyrimidine catabolism